S. cerevisiae genome-scale model (bheavner/yeast_models): Glycolysis / Gluconeogenesis
Organism: Saccharomyces cerevisiae
36 reactions.

reaction | equation | compartment | EC | gene rule | PMID
Glucokinase GLK1 | alpha-D-glucose + ATP -> ADP + alpha-D-glucose 6-phosphate | cytoplasm | 2.7.1.2 | - | -
Glucose-6-phosphate isomerase | alpha-D-glucose 6-phosphate <-> beta-D-fructofuranose 6-phosphate | cytoplasm | 5.3.1.9 | - | -
Glucose-6-phosphate isomerase | beta-D-glucose 6-phosphate <-> beta-D-fructofuranose 6-phosphate | cytoplasm | 5.3.1.9 | - | -
Phosphofructokinase 2 | ATP + beta-D-fructofuranose 6-phosphate -> ADP + beta-D-fructofuranose 1,6-bisphosphate | cytoplasm | 2.7.1.11 | - | -
Fructose-bisphosphate aldolase | beta-D-fructofuranose 1,6-bisphosphate <-> D-glyceraldehyde 3-phosphate + glycerone phosphate | cytoplasm | 4.1.2.13 | - | -
Triosephosphate isomerase | glycerone phosphate <-> D-glyceraldehyde 3-phosphate | cytoplasm | 5.3.1.1 | - | -
Glyceraldehyde-3-phosphate dehydrogenase 1 | D-glyceraldehyde 3-phosphate + NAD(+) + phosphate <-> 3-phospho-D-glyceroyl phosphate + NADH | cytoplasm | 1.2.1.12 | - | -
Glyceraldehyde-3-phosphate dehydrogenase 2 | D-glyceraldehyde 3-phosphate + NAD(+) + phosphate <-> 3-phospho-D-glyceroyl phosphate + NADH | cytoplasm | 1.2.1.12 | - | -
Glyceraldehyde-3-phosphate dehydrogenase 3 | D-glyceraldehyde 3-phosphate + NAD(+) + phosphate <-> 3-phospho-D-glyceroyl phosphate + NADH | cytoplasm | 1.2.1.12 | - | -
Phosphoglycerate kinase | 3-phospho-D-glyceroyl phosphate + ADP <-> 3-phospho-D-glycerate + ATP | cytoplasm | 2.7.2.3 | - | -
Phosphoglycerate mutase 1 | 3-phospho-D-glycerate <-> 2-phospho-D-glycerate | cytoplasm | 5.4.2.1 | - | -
Phosphoglycerate mutase 2 | 3-phospho-D-glycerate <-> 2-phospho-D-glycerate | cytoplasm | 5.4.2.1 | - | -
Phosphoglycerate mutase 3 | 3-phospho-D-glycerate <-> 2-phospho-D-glycerate | cytoplasm | 5.4.2.1 | - | -
Enolase 1 | 2-phospho-D-glycerate <-> phosphoenolpyruvate | cytoplasm | 4.2.1.11 | - | -
Enolase 2 | 2-phospho-D-glycerate <-> phosphoenolpyruvate | cytoplasm | 4.2.1.11 | - | -
Enolase-related protein 1/2 | 2-phospho-D-glycerate <-> phosphoenolpyruvate | cytoplasm | 4.2.1.11 | - | -
Enolase-related protein 1/2 | 2-phospho-D-glycerate <-> phosphoenolpyruvate | cytoplasm | 4.2.1.11 | - | -
Enolase-related protein 1/2 | 2-phospho-D-glycerate <-> phosphoenolpyruvate | cytoplasm | 4.2.1.11 | - | -
Pyruvate kinase 1 | ADP + phosphoenolpyruvate -> ATP + pyruvate | cytoplasm | 2.7.1.40 | - | -
Pyruvate kinase 2 | ADP + phosphoenolpyruvate -> ATP + pyruvate | cytoplasm | 2.7.1.40 | - | -
Phosphoglycerate mutase 1 | 3-phospho-D-glyceroyl phosphate <-> 2,3-bisphospho-D-glycerate | cytoplasm | 5.4.2.1 | - | -
Phosphofructokinase 1 | ATP + beta-D-fructofuranose 6-phosphate -> ADP + beta-D-fructofuranose 1,6-bisphosphate | cytoplasm | 2.7.1.11 | - | -
Glucose-6-phosphate isomerase | alpha-D-glucose 6-phosphate <-> beta-D-glucose 6-phosphate | cytoplasm | 5.3.1.9 | - | -
Glucokinase GLK1 | alpha-D-mannose + ATP -> ADP + D-mannose 6-phosphate | cytoplasm | 2.7.1.2 | - | -
Glucokinase GLK1 | ATP + beta-D-glucose -> ADP + beta-D-glucose 6-phosphate | cytoplasm | 2.7.1.2 | - | -
Hexokinase-1 | ATP + beta-D-glucose -> ADP + alpha-D-glucose 6-phosphate | cytoplasm | 2.7.1.1 | - | -
Hexokinase-1 | alpha-D-glucose + ATP -> ADP + alpha-D-glucose 6-phosphate | cytoplasm | 2.7.1.1 | - | -
Hexokinase-1 | alpha-D-mannose + ATP -> ADP + D-mannose 6-phosphate | cytoplasm | 2.7.1.1 | - | -
Hexokinase-1 | ATP + D-fructose -> ADP + beta-D-fructofuranose 6-phosphate | cytoplasm | 2.7.1.1 | - | -
Hexokinase-2 | ATP + beta-D-glucose -> ADP + alpha-D-glucose 6-phosphate | cytoplasm | 2.7.1.1 | - | -
Hexokinase-2 | alpha-D-glucose + ATP -> ADP + alpha-D-glucose 6-phosphate | cytoplasm | 2.7.1.1 | - | -
Hexokinase-2 | alpha-D-mannose + ATP -> ADP + D-mannose 6-phosphate | cytoplasm | 2.7.1.1 | - | -
Hexokinase-2 | ATP + D-fructose -> ADP + beta-D-fructofuranose 6-phosphate | cytoplasm | 2.7.1.1 | - | -
Phosphofructokinase 1 | ATP + D-tagatofuranose 6-phosphate -> ADP + D-tagatofuranose 1,6-bisphosphate | cytoplasm | 2.7.1.11 | - | -
Phosphofructokinase 1 | ATP + sedoheptulose 7-phosphate -> ADP + sedoheptulose 1,7-bisphosphate | cytoplasm | 2.7.1.11 | - | -
Pyruvate dehydrogenase E1 component subunit alpha, mitochondrial | CoA + NAD(+) + pyruvate -> acetyl-CoA + CO2 + NADH | mitochondrion | 1.2.4.1 | - | -